# Biosynthesis of secondary metabolites - Haematobacter massiliensis (part 2 of 3)
KEGG pathway hml01110
Organism: Haematobacter massiliensis (Prokaryotes > Bacteria > Alphaproteobacteria > Haematobacter)
Derived from the reference map by orthology, which does not show that the pathway is active here.

[Riboflavin biosynthesis, plants and bacteria, GTP => riboflavin/FMN/FAD (module M00125, partly present)]
Step 3: 5-Amino-6-(5'-phosphoribosylamino)uracil <=> 5-Amino-6-(5'-phospho-D-ribitylamino)uracil. 5-Amino-6-(5'-phospho-D-ribitylamino)uracil + NADP+ <=> 5-Amino-6-(5'-phosphoribosylamino)uracil + NADPH + H+ (R03458, EC 1.1.1.193). Catalysed by diaminohydroxyphosphoribosylaminopyrimidine deaminase / 5-amino-6-(5-phosphoribosylamino)uracil reductase: ribD.
Step 4: 5-Amino-6-(5'-phospho-D-ribitylamino)uracil <=> 5-Amino-6-(1-D-ribitylamino)uracil. Reaction R07280. No gene is listed for this step.
Step 5: New starting compound: D-Ribulose 5-phosphate <=> L-3,4-Dihydroxybutan-2-one 4-phosphate. D-Ribulose 5-phosphate <=> L-3,4-Dihydroxybutan-2-one 4-phosphate + Formate (R07281, EC 4.1.99.12). Catalysed by 3,4-dihydroxy 2-butanone 4-phosphate synthase / GTP cyclohydrolase II: ribB.
Step 6: 5-Amino-6-(1-D-ribitylamino)uracil + L-3,4-Dihydroxybutan-2-one 4-phosphate <=> 6,7-Dimethyl-8-(D-ribityl)lumazine. 5-Amino-6-(1-D-ribitylamino)uracil + L-3,4-Dihydroxybutan-2-one 4-phosphate <=> 6,7-Dimethyl-8-(D-ribityl)lumazine + 2 H2O + Orthophosphate (R04457, EC 2.5.1.78). Catalysed by 6,7-dimethyl-8-ribityllumazine synthase: HmaOT1_08760.
Step 7: 6,7-Dimethyl-8-(D-ribityl)lumazine <=> Riboflavin. 2 6,7-Dimethyl-8-(D-ribityl)lumazine <=> Riboflavin + 5-Amino-6-(1-D-ribitylamino)uracil (R00066, EC 2.5.1.9). Catalysed by riboflavin synthase: HmaOT1_08770, HmaOT1_18310.
Step 8: Riboflavin <=> FMN. Reaction R00549. No gene is listed for this step.
Step 9: FMN <=> FAD. Reaction R00161. No gene is listed for this step.

[Ubiquinone biosynthesis, prokaryotes, chorismate (+ polyprenyl-PP) => ubiquinol (module M00117, partly present)]
Step 1: Chorismate <=> 4-Hydroxybenzoate. Reaction R01302. No gene is listed for this step.
Step 2: 4-Hydroxybenzoate + all-trans-Polyprenyl diphosphate <=> 4-Hydroxy-3-polyprenylbenzoate. all-trans-Polyprenyl diphosphate + 4-Hydroxybenzoate <=> 4-Hydroxy-3-polyprenylbenzoate + Diphosphate (R05000, EC 2.5.1.39). Catalysed by 4-hydroxybenzoate polyprenyltransferase: HmaOT1_03710.
Step 3: 4-Hydroxy-3-polyprenylbenzoate <=> 2-Polyprenylphenol. Reaction R04985. No gene is listed for this step.
Step 4: 2-Polyprenylphenol <=> 2-Polyprenyl-6-hydroxyphenol. Reaction R08768. No gene is listed for this step.
Step 5: 2-Polyprenyl-6-hydroxyphenol <=> 2-Polyprenyl-6-methoxyphenol. 2-Polyprenyl-6-hydroxyphenol + S-Adenosyl-L-methionine <=> 2-Polyprenyl-6-methoxyphenol + S-Adenosyl-L-homocysteine (R08769, EC 2.1.1.222). Catalysed by 2-polyprenyl-6-hydroxyphenyl methylase / 3-demethylubiquinone-9 3-methyltransferase: ubiG (HmaOT1_13010).
Step 6: 2-Polyprenyl-6-methoxyphenol <=> 2-Methoxy-6-all-trans-polyprenyl-1,4-benzoquinol. 2-Polyprenyl-6-methoxyphenol + Oxygen <=> 2-Methoxy-6-all-trans-polyprenyl-1,4-benzoquinol + H2O (R12658, EC 1.14.13.-). Catalysed by 2-octaprenyl-6-methoxyphenol hydroxylase: HmaOT1_05925, HmaOT1_11100.
Step 7: 2-Methoxy-6-all-trans-polyprenyl-1,4-benzoquinol <=> 5-Methoxy-2-methyl-3-(all-trans-polyprenyl)benzene-1,4-diol. S-Adenosyl-L-methionine + 2-Methoxy-6-all-trans-polyprenyl-1,4-benzoquinol <=> S-Adenosyl-L-homocysteine + 5-Methoxy-2-methyl-3-(all-trans-polyprenyl)benzene-1,4-diol (R09737, EC 2.1.1.201). Catalysed by demethylmenaquinone methyltransferase / 2-methoxy-6-polyprenyl-1,4-benzoquinol methylase: ubiE (HmaOT1_02520).
Step 8: 5-Methoxy-2-methyl-3-(all-trans-polyprenyl)benzene-1,4-diol <=> 3-Demethylubiquinol. Reaction R12067. No gene is listed for this step.
Step 9: 3-Demethylubiquinol <=> Ubiquinol. S-Adenosyl-L-methionine + 3-Demethylubiquinol <=> S-Adenosyl-L-homocysteine + Ubiquinol (R12657, EC 2.1.1.64). Catalysed by 2-polyprenyl-6-hydroxyphenyl methylase / 3-demethylubiquinone-9 3-methyltransferase: ubiG.

[Threonine biosynthesis, aspartate => homoserine => threonine (module M00018, partly present)]
Step 1: L-Aspartate <=> 4-Phospho-L-aspartate. Reaction R00480 (HmaOT1_05245), as in step 1 of module M00527.
Step 2: 4-Phospho-L-aspartate <=> L-Aspartate 4-semialdehyde. Reaction R02291 (HmaOT1_12615), as in step 2 of module M00527.
Step 3: L-Aspartate 4-semialdehyde <=> L-Homoserine. L-Homoserine + NAD+ <=> L-Aspartate 4-semialdehyde + NADH + H+ (R01773, EC 1.1.1.3). Catalysed by homoserine dehydrogenase: HmaOT1_08825. Alternatively: L-Homoserine + NADP+ <=> L-Aspartate 4-semialdehyde + NADPH + H+ (R01775, EC 1.1.1.3). Catalysed by homoserine dehydrogenase: HmaOT1_08825.
Step 4: L-Homoserine <=> O-Phospho-L-homoserine. Reaction R01771. No gene is listed for this step.
Step 5: O-Phospho-L-homoserine <=> L-Threonine. O-Phospho-L-homoserine + H2O <=> L-Threonine + Orthophosphate (R01466, EC 4.2.3.1). Catalysed by threonine synthase: HmaOT1_08060, HmaOT1_13150.

[Ornithine-ammonia cycle (module M00978, partly present)]
Step 1: Ammonia <=> L-Glutamine. ATP + L-Glutamate + Ammonia <=> ADP + Orthophosphate + L-Glutamine (R00253, EC 6.3.1.2). Catalysed by glutamine synthetase: HmaOT1_02180, HmaOT1_09520, HmaOT1_09530, glnA (HmaOT1_11600).
Step 2: L-Glutamine <=> Carbamoyl phosphate. 2 ATP + L-Glutamine + HCO3- + H2O <=> 2 ADP + Orthophosphate + L-Glutamate + Carbamoyl phosphate (R00575, EC 6.3.5.5). Catalysed by carbamoyl-phosphate synthase large subunit: carB (HmaOT1_03345); carbamoyl-phosphate synthase small subunit: carA (HmaOT1_11070).
Step 3: Carbamoyl phosphate <=> L-Citrulline. Carbamoyl phosphate + L-Ornithine <=> Orthophosphate + L-Citrulline (R01398, EC 2.1.3.3). Catalysed by ornithine carbamoyltransferase: argF (HmaOT1_06370), HmaOT1_17470.
Step 4: L-Citrulline <=> N-(L-Arginino)succinate. ATP + L-Citrulline + L-Aspartate <=> AMP + Diphosphate + N-(L-Arginino)succinate (R01954, EC 6.3.4.5). Catalysed by argininosuccinate synthase: HmaOT1_12520.
Step 5: N-(L-Arginino)succinate <=> L-Arginine. N-(L-Arginino)succinate <=> Fumarate + L-Arginine (R01086, EC 4.3.2.1). Catalysed by argininosuccinate lyase: argH (HmaOT1_11645).
Step 6: L-Arginine <=> CO2 + Ammonia. Reaction R13308. No gene is listed for this step.

[Pantothenate biosynthesis, valine/L-aspartate => pantothenate (module M00119, partly present)]
Step 1: L-Valine <=> 3-Methyl-2-oxobutanoic acid. Reaction R01214 (HmaOT1_05295, HmaOT1_12310), as in step 5 of module M00019.
Step 2: 3-Methyl-2-oxobutanoic acid <=> 2-Dehydropantoate. 5,10-Methylenetetrahydrofolate + 3-Methyl-2-oxobutanoic acid + H2O <=> Tetrahydrofolate + 2-Dehydropantoate (R01226, EC 2.1.2.11). Catalysed by 3-methyl-2-oxobutanoate hydroxymethyltransferase: panB (HmaOT1_18245).
Step 3: 2-Dehydropantoate <=> (R)-Pantoate. Reaction R02472. No gene is listed for this step.
Step 4: New starting compound: L-Aspartate <=> beta-Alanine. Reaction R00489. No gene is listed for this step.
Step 5: (R)-Pantoate + beta-Alanine <=> Pantothenate. ATP + (R)-Pantoate + beta-Alanine <=> AMP + Diphosphate + Pantothenate (R02473, EC 6.3.2.1). Catalysed by pantoate--beta-alanine ligase: HmaOT1_18250.

[C10-C20 isoprenoid biosynthesis, bacteria (module M00364, partly present)]
Step 1: Dimethylallyl diphosphate + Isopentenyl diphosphate <=> Geranyl diphosphate. Dimethylallyl diphosphate + Isopentenyl diphosphate <=> Diphosphate + Geranyl diphosphate (R01658, EC 2.5.1.1). Catalysed by farnesyl diphosphate synthase: HmaOT1_12290.
Step 2: Geranyl diphosphate + Isopentenyl diphosphate <=> trans,trans-Farnesyl diphosphate. Geranyl diphosphate + Isopentenyl diphosphate <=> Diphosphate + trans,trans-Farnesyl diphosphate (R02003, EC 2.5.1.10). Catalysed by farnesyl diphosphate synthase: HmaOT1_12290.
Step 3: trans,trans-Farnesyl diphosphate + Isopentenyl diphosphate <=> Geranylgeranyl diphosphate. Reaction R02061. No gene is listed for this step.

[Further reactions]
- Geranylgeranyl diphosphate <=> Prephytoene diphosphate. 2 Geranylgeranyl diphosphate <=> Diphosphate + Prephytoene diphosphate (R02065, EC 2.5.1.32). Catalysed by 15-cis-phytoene synthase: HmaOT1_08385.
- Prephytoene diphosphate <=> 15-cis-Phytoene. Prephytoene diphosphate <=> Diphosphate + 15-cis-Phytoene (R04218, EC 2.5.1.32). Catalysed by 15-cis-phytoene synthase: HmaOT1_08385.
- Acetyl-CoA <=> Acetoacetyl-CoA. 2 Acetyl-CoA <=> CoA + Acetoacetyl-CoA (R00238, EC 2.3.1.9). Catalysed by acetyl-CoA C-acetyltransferase: HmaOT1_03435, HmaOT1_05835, HmaOT1_06095, HmaOT1_11660, HmaOT1_12215, HmaOT1_14915, HmaOT1_16120, HmaOT1_16825, HmaOT1_17805, HmaOT1_18720.
- Demethylmenaquinol <=> Menaquinol. Demethylmenaquinol + S-Adenosyl-L-methionine <=> Menaquinol + S-Adenosyl-L-homocysteine (R09736, EC 2.1.1.163). Catalysed by demethylmenaquinone methyltransferase / 2-methoxy-6-polyprenyl-1,4-benzoquinol methylase: ubiE.
- D-Fructose 6-phosphate <=> D-Mannose 6-phosphate. D-Mannose 6-phosphate <=> D-Fructose 6-phosphate (R00772, EC 5.3.1.8). Catalysed by mannose-1-phosphate guanylyltransferase / mannose-6-phosphate isomerase: HmaOT1_00100.
- D-Mannose 6-phosphate <=> D-Mannose 1-phosphate (R01818, EC 5.4.2.8). Catalysed by phosphomannomutase / phosphoglucomutase: HmaOT1_05395.
- D-Mannose 1-phosphate <=> GDP-mannose. GTP + D-Mannose 1-phosphate <=> Diphosphate + GDP-mannose (R00885, EC 2.7.7.13). Catalysed by mannose-1-phosphate guanylyltransferase / mannose-6-phosphate isomerase: HmaOT1_00100.
- Glycine <=> 5-Aminolevulinate. Succinyl-CoA + Glycine <=> 5-Aminolevulinate + CoA + CO2 (R00830, EC 2.3.1.37). Catalysed by 5-aminolevulinate synthase: hemA (HmaOT1_08935).
- Anthraniloyl-CoA <=> 2-Methylquinolin-4-ol. Anthraniloyl-CoA + 2 Malonyl-CoA <=> 2-Methylquinolin-4-ol + 3 CO2 + 3 CoA (R12049, EC 2.3.1.-). Catalysed by acyl carrier protein: HmaOT1_08995, HmaOT1_11545.
- Indoleglycerol phosphate <=> Indole. Indoleglycerol phosphate <=> Indole + D-Glyceraldehyde 3-phosphate (R02340, EC 4.2.1.20). Catalysed by tryptophan synthase alpha chain: HmaOT1_03340; tryptophan synthase beta chain: trpB.
- L-Methionine <=> S-Adenosyl-L-methionine. Orthophosphate + Diphosphate + S-Adenosyl-L-methionine <=> ATP + L-Methionine + H2O (R00177, EC 2.5.1.6). Catalysed by S-adenosylmethionine synthetase: HmaOT1_04935.
- L-Arogenate <=> L-Phenylalanine. L-Arogenate <=> L-Phenylalanine + H2O + CO2 (R00691, EC 4.2.1.51). Catalysed by prephenate dehydratase: HmaOT1_12645.
- 3-Dehydroshikimate <=> 3,4-Dihydroxybenzoate. 3-Dehydroshikimate <=> 3,4-Dihydroxybenzoate + H2O (R01627, EC 4.2.1.118). Catalysed by 3-dehydroshikimate dehydratase: HmaOT1_14030.
- L-Glutamate + L-Cysteine => gamma-L-Glutamyl-L-cysteine. ATP + L-Glutamate + L-Cysteine <=> ADP + Orthophosphate + gamma-L-Glutamyl-L-cysteine (R00894, EC 6.3.2.2). Catalysed by glutamate---cysteine ligase: HmaOT1_03730.
- trans,trans-Farnesyl diphosphate <=> di-trans,poly-cis-Undecaprenyl diphosphate. trans,trans-Farnesyl diphosphate + 8 Isopentenyl diphosphate <=> di-trans,poly-cis-Undecaprenyl diphosphate + 8 Diphosphate (R06447, EC 2.5.1.31). Catalysed by undecaprenyl diphosphate synthase: uppS (HmaOT1_06505).
- trans,trans-Farnesyl diphosphate <=> all-trans-Octaprenyl diphosphate. trans,trans-Farnesyl diphosphate + 5 Isopentenyl diphosphate <=> all-trans-Octaprenyl diphosphate + 5 Diphosphate (R09248, EC 2.5.1.90). Catalysed by octaprenyl-diphosphate synthase: HmaOT1_11690.
- Acyl-carrier protein + Malonyl-CoA <=> Malonyl-[acyl-carrier protein]. Malonyl-CoA + Acyl-carrier protein <=> CoA + Malonyl-[acyl-carrier protein] (R01626, EC 2.3.1.39). Catalysed by [acyl-carrier-protein] S-malonyltransferase: fabD (HmaOT1_11560).
- Acetyl-CoA <=> Malonyl-CoA. ATP + Acetyl-CoA + HCO3- <=> ADP + Orthophosphate + Malonyl-CoA (R00742, EC 6.4.1.2). Catalysed by acetyl-CoA carboxylase, biotin carboxylase subunit: accC (HmaOT1_04175); acetyl-CoA carboxylase carboxyl transferase subunit alpha: HmaOT1_06640; acetyl-CoA carboxylase carboxyl transferase subunit beta: HmaOT1_12195; acetyl-CoA carboxylase biotin carboxyl carrier protein: accB (HmaOT1_04180); acetyl-CoA/propionyl-CoA/long-chain acyl-CoA carboxylase, biotin carboxylase, biotin carboxyl carrier protein: HmaOT1_15180.
- Acetaldehyde <=> Acetate. Acetaldehyde + NAD+ + H2O <=> Acetate + NADH + H+ (R00710, EC 1.2.1.3). Catalysed by aldehyde dehydrogenase (NAD+): HmaOT1_07435, HmaOT1_09300.
- Acetate <=> Acetyl-CoA. ATP + Acetate + CoA <=> AMP + Diphosphate + Acetyl-CoA (R00235, EC 6.2.1.1). Catalysed by acetyl-CoA synthetase: acs (HmaOT1_02980), HmaOT1_05275, HmaOT1_16420.
- cis-beta-D-Glucosyl-2-hydroxycinnamate <=> cis-2-Hydroxycinnamate. cis-beta-D-Glucosyl-2-hydroxycinnamate + H2O <=> cis-2-Hydroxycinnamate + D-Glucose (R04998, EC 3.2.1.21). Catalysed by beta-glucosidase: HmaOT1_18075.
- Acetaldehyde <=> Acetate. Acetaldehyde + NADP+ + H2O <=> Acetate + NADPH + H+ (R00711, EC 1.2.1.-). Catalysed by aldehyde dehydrogenase: HmaOT1_04070.
- Malonyl-CoA <=> Dodecanoyl-[acyl-carrier protein]. Malonyl-CoA + Acetyl-CoA <=> Dodecanoyl-[acyl-carrier protein] (R11671). Catalysed by 3-oxoacyl-[acyl-carrier protein] reductase: HmaOT1_00055, HmaOT1_09930, fabG (HmaOT1_11550); enoyl-[acyl-carrier protein] reductase I: fabI (HmaOT1_01100), HmaOT1_04885, fabI (HmaOT1_05745); [acyl-carrier-protein] S-malonyltransferase: fabD.
- L-Aspartate <=> Oxaloacetate. L-Aspartate + 2-Oxoglutarate <=> Oxaloacetate + L-Glutamate (R00355, EC 2.6.1.1). Catalysed by aspartate aminotransferase: HmaOT1_09610, HmaOT1_16580.
- Oxaloacetate <=> Phosphoenolpyruvate. ATP + Oxaloacetate <=> ADP + Phosphoenolpyruvate + CO2 (R00341, EC 4.1.1.49). Catalysed by phosphoenolpyruvate carboxykinase (ATP): HmaOT1_10955.
- Pyruvate <=> Phosphoenolpyruvate. ATP + Pyruvate <=> ADP + Phosphoenolpyruvate (R00200, EC 2.7.1.40). Catalysed by pyruvate kinase: pyk (HmaOT1_13470).
- Pyruvate <=> Acetyl-CoA. Pyruvate + CoA + NAD+ <=> Acetyl-CoA + CO2 + NADH + H+ (R00209, EC 1.2.1.104). Catalysed by pyruvate dehydrogenase E1 component subunit alpha: pdhA (HmaOT1_09660); pyruvate dehydrogenase E1 component subunit beta: HmaOT1_09665; dihydrolipoyl dehydrogenase: lpdA; pyruvate dehydrogenase E2 component (dihydrolipoyllysine-residue acetyltransferase): HmaOT1_09670.
- Sinapyl alcohol <=> Syringyl lignin (R03919, EC 1.11.1.21). Catalysed by catalase-peroxidase: katG (HmaOT1_15455).
- L-Tyrosine <=> 3-(4-Hydroxyphenyl)pyruvate. L-Tyrosine + 2-Oxoglutarate <=> 3-(4-Hydroxyphenyl)pyruvate + L-Glutamate (R00734, EC 2.6.1.1, 2.6.1.57, 2.6.1.9). Catalysed by aspartate aminotransferase: HmaOT1_09610, HmaOT1_16580; histidinol-phosphate aminotransferase: HmaOT1_09350, HmaOT1_11410, HmaOT1_16030; aromatic-amino-acid transaminase: HmaOT1_04425.
- Coniferyl alcohol <=> Guaiacyl lignin (R02596, EC 1.11.1.21). Catalysed by catalase-peroxidase: katG.
- 4-Coumaryl alcohol <=> p-Hydroxyphenyl lignin (R04007, EC 1.11.1.21). Catalysed by catalase-peroxidase: katG.
- Dimethylallyl diphosphate <=> tRNA containing 6-isopentenyladenosine. Dimethylallyl diphosphate + tRNA adenine <=> Diphosphate + tRNA containing 6-isopentenyladenosine (R01122, EC 2.5.1.75). Catalysed by tRNA dimethylallyltransferase: miaA (HmaOT1_06490).
- Dimethylallyl diphosphate <=> 1-Hydroxy-2-methyl-2-butenyl 4-diphosphate. Dimethylallyl diphosphate + 2 Oxidized ferredoxin + H2O <=> 1-Hydroxy-2-methyl-2-butenyl 4-diphosphate + 2 Reduced ferredoxin + 2 H+ (R08210, EC 1.17.7.4). Catalysed by 4-hydroxy-3-methylbut-2-en-1-yl diphosphate reductase: HmaOT1_02300.
- Menaquinone <=> Menaquinol. Menaquinone + H+ + NADH <=> Menaquinol + NAD+ (R02964, EC 1.6.5.2). Catalysed by NAD(P)H dehydrogenase (quinone): HmaOT1_08105.
- 2,3-Dihydroxybenzoate <=> Enterochelin. 6 ATP + 3 2,3-Dihydroxybenzoate + 3 L-Serine <=> Enterochelin + 6 AMP + 6 Diphosphate (R07644, EC 6.3.2.14). Catalysed by 2,3-dihydroxybenzoate---[aryl-carrier protein] ligase: HmaOT1_14945; L-serine---[L-seryl-carrier protein] ligase: HmaOT1_14935.
- Isochorismate <=> Salicylate. Isochorismate <=> Salicylate + Pyruvate (R06602, EC 4.2.99.21). Catalysed by isochorismate pyruvate lyase: HmaOT1_13250.
- Phylloquinol <=> Phylloquinone. Phylloquinone + NADH + H+ <=> Phylloquinol + NAD+ (R03816, EC 1.6.5.2). Catalysed by NAD(P)H dehydrogenase (quinone): HmaOT1_08105.
- Diacetyl <=> (S)-Acetoin. Diacetyl + NADH + H+ <=> (S)-Acetoin + NAD+ (R09078, EC 1.1.1.304). Catalysed by meso-butanediol dehydrogenase / (S,S)-butanediol dehydrogenase / diacetyl reductase: HmaOT1_04375.
- 2-Oxoglutarate <=> Succinyl-CoA. 2-Oxoglutarate + CoA + NAD+ <=> Succinyl-CoA + CO2 + NADH + H+ (R08549, EC 1.2.1.105). Catalysed by 2-oxoglutarate dehydrogenase E1 component: HmaOT1_03930; dihydrolipoyl dehydrogenase: lpdA; 2-oxoglutarate dehydrogenase E2 component (dihydrolipoamide succinyltransferase): odhB (HmaOT1_03925).
- L-Glutamate <=> 2-Oxoglutarate. 2 L-Glutamate + NADP+ <=> L-Glutamine + 2-Oxoglutarate + NADPH + H+ (R00114, EC 1.4.1.13). Catalysed by glutamate synthase (NADPH) large chain: gltB (HmaOT1_03280); glutamate synthase (NADPH) small chain: HmaOT1_03270.
- L-Glutamate <=> L-Glutamyl 5-phosphate. ATP + L-Glutamate <=> ADP + L-Glutamyl 5-phosphate (R00239, EC 2.7.2.11). Catalysed by glutamate 5-kinase: HmaOT1_09775.
- L-Glutamate <=> N-Acetyl-L-glutamate. Acetyl-CoA + L-Glutamate <=> CoA + N-Acetyl-L-glutamate (R00259, EC 2.3.1.1). Catalysed by glutamate N-acetyltransferase / amino-acid N-acetyltransferase: argJ (HmaOT1_13000).
- N-Acetyl-L-glutamate <=> N-Acetyl-L-glutamate 5-phosphate. ATP + N-Acetyl-L-glutamate <=> ADP + N-Acetyl-L-glutamate 5-phosphate (R02649, EC 2.7.2.8). Catalysed by acetylglutamate kinase: argB (HmaOT1_10580).
- Uroporphyrinogen I <=> Coproporphyrinogen I. Uroporphyrinogen I <=> Coproporphyrinogen I + 4 CO2 (R04972, EC 4.1.1.37). Catalysed by uroporphyrinogen decarboxylase: HmaOT1_02860.
- Heme <=> Heme O. Heme + H2O + trans,trans-Farnesyl diphosphate <=> Heme O + Diphosphate (R07411, EC 2.5.1.141). Catalysed by heme o synthase: HmaOT1_13175.
- Heme O <=> Heme A. Heme O + H2O + 2 Acceptor <=> Heme A + 2 Reduced acceptor (R07412, EC 1.17.99.9). Catalysed by heme a synthase: HmaOT1_07370.
- Heme <=> Biliverdin-IX-delta. Heme + 3 Reduced acceptor + 3 Oxygen <=> Biliverdin-IX-delta + CO + Fe2+ + 3 Acceptor + 3 H2O (R11816, EC 1.14.99.58). Catalysed by heme oxygenase (biliverdin-IX-beta and delta-forming): HmaOT1_02975.
- 3-Phospho-D-glycerate <=> 3-Phospho-D-glyceroyl phosphate. ATP + 3-Phospho-D-glycerate <=> ADP + 3-Phospho-D-glyceroyl phosphate (R01512, EC 2.7.2.3). Catalysed by phosphoglycerate kinase: pgk (HmaOT1_09640).
- 3-Phospho-D-glycerate <=> 3-Phosphonooxypyruvate. 3-Phospho-D-glycerate + NAD+ <=> 3-Phosphonooxypyruvate + NADH + H+ (R01513, EC 1.1.1.95). Catalysed by D-3-phosphoglycerate dehydrogenase / 2-oxoglutarate reductase: HmaOT1_05820.
- L-Serine <=> Pyruvate. L-Serine <=> Pyruvate + Ammonia (R00220, EC 4.3.1.17, 4.3.1.19). Catalysed by L-serine dehydratase: HmaOT1_03765; threonine dehydratase: HmaOT1_04875, HmaOT1_05255, ilvA (HmaOT1_12510), HmaOT1_14450.
- L-Serine <=> O-Phospho-L-serine. O-Phospho-L-serine + H2O <=> L-Serine + Orthophosphate (R00582, EC 3.1.3.3). Catalysed by phosphoserine phosphatase: serB (HmaOT1_08580).
- O-Phospho-L-serine <=> 3-Phosphonooxypyruvate. O-Phospho-L-serine + 2-Oxoglutarate <=> 3-Phosphonooxypyruvate + L-Glutamate (R04173, EC 2.6.1.52). Catalysed by phosphoserine aminotransferase: HmaOT1_05825.
- L-Cystathionine <=> L-Homocysteine. L-Cystathionine + H2O <=> L-Homocysteine + Ammonia + Pyruvate (R01286, EC 4.4.1.13). Catalysed by cysteine-S-conjugate beta-lyase: HmaOT1_01750.
- L-Homocysteine <=> L-Methionine. 5-Methyltetrahydrofolate + L-Homocysteine <=> Tetrahydrofolate + L-Methionine (R00946, EC 2.1.1.13). Catalysed by 5-methyltetrahydrofolate--homocysteine methyltransferase: metH (HmaOT1_02235).
- 2-(2'-Methylthio)ethylmalic acid <=> 3-(2'-Methylthio)ethylmalic acid (R08620, EC 4.2.1.170). Catalysed by 3-isopropylmalate/(R)-2-methylmalate dehydratase large subunit: leuC.
- 2-Oxo-5-methylthiopentanoic acid <=> Homomethionine. 2-Oxo-5-methylthiopentanoic acid + L-Amino acid <=> Homomethionine + 2-Oxo acid (R08622, EC 2.6.1.-). Catalysed by branched-chain amino acid aminotransferase: HmaOT1_05295, HmaOT1_12310.
- D-Glycerate <=> 2-Phospho-D-glycerate. D-Glycerate + ATP <=> 2-Phospho-D-glycerate + ADP (R08572, EC 2.7.1.165). Catalysed by glycerate 2-kinase: HmaOT1_07130.
- 2-Phospho-D-glycerate <=> Phosphoenolpyruvate. 2-Phospho-D-glycerate <=> Phosphoenolpyruvate + H2O (R00658, EC 4.2.1.11). Catalysed by enolase 1/2/3: HmaOT1_11125.
- 2-Phospho-D-glycerate <=> 3-Phospho-D-glycerate (R01518, EC 5.4.2.12). Catalysed by 2,3-bisphosphoglycerate-independent phosphoglycerate mutase: HmaOT1_12370.
- Ammonia <=> Carbamoyl phosphate. ATP + Ammonia + HCO3- <=> ADP + Carbamoyl phosphate + H2O (R00150, EC 2.7.2.2). Catalysed by carbamate kinase: arcC (HmaOT1_17465).
- Ammonia <=> L-Glutamine. L-Glutamine + H2O <=> L-Glutamate + Ammonia (R00256, EC 3.5.1.2, 6.3.5.5). Catalysed by carbamoyl-phosphate synthase large subunit: carB; carbamoyl-phosphate synthase small subunit: carA; phosphoribosylformylglycinamidine synthase subunit PurQ / glutaminase: purQ (HmaOT1_07610).
- L-Proline <=> (S)-1-Pyrroline-5-carboxylate. L-Proline + NAD+ <=> (S)-1-Pyrroline-5-carboxylate + NADH + H+ (R01248, EC 1.5.1.2). Catalysed by pyrroline-5-carboxylate reductase: HmaOT1_04805, HmaOT1_14515.
- L-Proline <=> (S)-1-Pyrroline-5-carboxylate. L-Proline + NADP+ <=> (S)-1-Pyrroline-5-carboxylate + NADPH + H+ (R01251, EC 1.5.1.2). Catalysed by pyrroline-5-carboxylate reductase: HmaOT1_04805, HmaOT1_14515.
- L-Proline <=> (S)-1-Pyrroline-5-carboxylate. L-Proline + Quinone <=> (S)-1-Pyrroline-5-carboxylate + Hydroquinone (R01253, EC 1.5.5.2). Catalysed by RHH-type transcriptional regulator, proline utilization regulon repressor / proline dehydrogenase / delta 1-pyrroline-5-carboxylate dehydrogenase: putA (HmaOT1_05335).
- ATP + Glycerol <=> ADP + sn-Glycerol 3-phosphate (R00847, EC 2.7.1.30). Catalysed by glycerol kinase: glpK (HmaOT1_17180), glpK (HmaOT1_19075).
- Links D-Glyceraldehyde and D-Glycerate. D-Glyceraldehyde + NAD+ + H2O <=> D-Glycerate + NADH + H+ (R01752, EC 1.2.1.3). Catalysed by aldehyde dehydrogenase (NAD+): HmaOT1_07435, HmaOT1_09300.
- CDP-diacylglycerol <=> Phosphatidylserine. CDP-diacylglycerol + L-Serine <=> CMP + Phosphatidylserine (R01800, EC 2.7.8.8). Catalysed by CDP-diacylglycerol---serine O-phosphatidyltransferase: HmaOT1_18300.
- Phosphatidylserine <=> Phosphatidylethanolamine. Phosphatidylserine <=> Phosphatidylethanolamine + CO2 (R02055, EC 4.1.1.65). Catalysed by phosphatidylserine decarboxylase: HmaOT1_18295.
- Phosphatidate <=> CDP-diacylglycerol. CTP + Phosphatidate <=> Diphosphate + CDP-diacylglycerol (R01799, EC 2.7.7.41). Catalysed by phosphatidate cytidylyltransferase: HmaOT1_06510.
- CDP-diacylglycerol <=> Phosphatidylcholine. CDP-diacylglycerol + Choline <=> CMP + Phosphatidylcholine (R05794, EC 2.7.8.24). Catalysed by phosphatidylcholine synthase: HmaOT1_03015.
- Phosphatidate <=> 1-Acyl-sn-glycerol 3-phosphate. Phosphatidate + CoA <=> 1-Acyl-sn-glycerol 3-phosphate + Acyl-CoA (R02241, EC 2.3.1.51). Catalysed by 1-acyl-sn-glycerol-3-phosphate acyltransferase: HmaOT1_06630.
- 1,2-Diacyl-sn-glycerol <=> Phosphatidate. ATP + 1,2-Diacyl-sn-glycerol <=> ADP + Phosphatidate (R02240, EC 2.7.1.107). Catalysed by diacylglycerol kinase (ATP): HmaOT1_18600.
- Phosphatidylethanolamine <=> Phosphatidyl-N-methylethanolamine. S-Adenosyl-L-methionine + Phosphatidylethanolamine <=> S-Adenosyl-L-homocysteine + Phosphatidyl-N-methylethanolamine (R02056, EC 2.1.1.17). Catalysed by phosphatidylethanolamine/phosphatidyl-N-methylethanolamine N-methyltransferase: HmaOT1_18305.
- Phosphatidyl-N-methylethanolamine <=> Phosphatidyl-N-dimethylethanolamine. S-Adenosyl-L-methionine + Phosphatidyl-N-methylethanolamine <=> S-Adenosyl-L-homocysteine + Phosphatidyl-N-dimethylethanolamine (R03424, EC 2.1.1.71). Catalysed by phosphatidylethanolamine/phosphatidyl-N-methylethanolamine N-methyltransferase: HmaOT1_18305.
- Phosphatidyl-N-dimethylethanolamine <=> Phosphatidylcholine. S-Adenosyl-L-methionine + Phosphatidyl-N-dimethylethanolamine <=> S-Adenosyl-L-homocysteine + Phosphatidylcholine (R01320, EC 2.1.1.71). Catalysed by phosphatidylethanolamine/phosphatidyl-N-methylethanolamine N-methyltransferase: HmaOT1_18305.
- ADP <=> ATP. ATP + NDP <=> ADP + Nucleoside triphosphate (R00331, EC 2.7.4.6). Catalysed by nucleoside-diphosphate kinase: HmaOT1_11095.
- L-Glutamate 5-semialdehyde <=> L-Glutamyl 5-phosphate. L-Glutamate 5-semialdehyde + Orthophosphate + NADP+ <=> L-Glutamyl 5-phosphate + NADPH + H+ (R03313, EC 1.2.1.41). Catalysed by glutamate-5-semialdehyde dehydrogenase: HmaOT1_09770.
